One subsystem of Recon205_20150128 (opencobra/cobratoolbox), a genome-scale metabolic model of Homo sapiens: 6 reactions and 1 gene.

1. formation of 9(10)-EpOME, EC 1.14.14.1
   O2 + H+ + NADPH + linoleate <-> H2O + NADP+ + 9(10)-EpOME  (cytosol)
   Genes: CYP2D6
   Evidence: PMID 21962087
   Note: smiley solution for gap filling

2. acylCoA hydrolase, cis,cis-11,14-eicosadienoyl-CoA', EC 3.1.2.2
   H2O + cis,cis-11,14-eicosadienoyl-CoA -> H+ + CoA + acorn  (cytosol)
   Note: hydrolysis of acylCoA to release the free fatty acids. One proton added to product side for mass and element balancing.

3. acylCoA hydrolase, cytosolic, EC 3.1.2.2
   H2O + Hexanoyl-CoA (n-C6:0CoA) <-> H+ + CoA + hexadecenoyl ethanolamide, C16:1-ethanolamide (delta 9)  (cytosol)

4. acylCoA hydrolase, mitochondria
   H2O + Hexanoyl-CoA (n-C6:0CoA) <-> H+ + CoA + hexdiac  (mitochondrion)

5. hydrolysis of tetradecadienoyl CoA to cis-5,8-tetradecadienoic acid, EC 3.1.2.2
   H2O + tetradecadienoylcoa -> H+ + CoA + 1-docosahexaenoylglycerophosphocholine  (cytosol)
   Note: hydrolysis of acylCoA to release the free fatty acids. One proton added to product side for mass and element balancing.

Boundary reactions, extracellular space, both ways: acetyl-threonine.

Subsystem: fatty acid oxidation